BT (cumbof/muODE): type I lipoteichoic acid biosynthesis (S. aureus)
Organism: an organism or community that the file does not name
15 reactions and 1 gene.

reaction | equation | compartment | EC | gene rule | PMID
CTP:phosphatidate cytidyltransferase | CTP + 1,2-diacyl-sn-glycerol 3-phosphate <=> H+ + PPi + CDP-diacylglycerol | cytosol | 2.7.7.41 | CP092641_1_2373 | -
CDP-diacylglycerol synthetase (n-C12:0) | CTP + 1,2-didodecanoyl-sn-glycerol 3-phosphate => H+ + PPi + CDP-1,2-didodecanoylglycerol | cytosol | 2.7.7.41 | CP092641_1_2373 | -
CDP-diacylglycerol synthetase (n-C14:0) | CTP + 1,2-ditetradecanoyl-sn-glycerol 3-phosphate => H+ + PPi + CDP-1,2-ditetradecanoylglycerol | cytosol | 2.7.7.41 | CP092641_1_2373 | -
CDP-diacylglycerol synthetase (n-C14:1) | CTP + 1,2-ditetradec-7-enoyl-sn-glycerol 3-phosphate => H+ + PPi + CDP-1,2-ditetradec-7-enoylglycerol | cytosol | 2.7.7.41 | CP092641_1_2373 | -
CDP-diacylglycerol synthetase (n-C16:0) | CTP + 1,2-dihexadecanoyl-sn-glycerol 3-phosphate => H+ + PPi + CDP-1,2-dihexadecanoylglycerol | cytosol | 2.7.7.41 | CP092641_1_2373 | -
CDP-diacylglycerol synthetase (n-C16:1) | CTP + 1,2-dihexadec-9-enoyl-sn-glycerol 3-phosphate => H+ + PPi + CDP-1,2-dihexadec-9-enoylglycerol | cytosol | 2.7.7.41 | CP092641_1_2373 | -
CDP-diacylglycerol synthetase (n-C18:0) | CTP + 1,2-dioctadecanoyl-sn-glycerol 3-phosphate => H+ + PPi + CDP-1,2-dioctadecanoylglycerol | cytosol | 2.7.7.41 | CP092641_1_2373 | -
CDP-diacylglycerol synthetase (n-C18:1) | CTP + 1,2-dioctadec-11-enoyl-sn-glycerol 3-phosphate => H+ + PPi + CDP-1,2-dioctadec-11-enoylglycerol | cytosol | 2.7.7.41 | CP092641_1_2373 | -
isoheptadecanoyl-phosphatidate cytidylyltransferase | CTP + 1,2-diisoheptadecanoyl-sn-glycerol 3-phosphate <=> H+ + PPi + CDP-1,2-diisoheptadecanoylglycerol | cytosol | 2.7.7.41 | CP092641_1_2373 | -
anteisoheptadecanoyl-phosphatidate cytidylyltransferase | CTP + 1,2-dianteisoheptadecanoyl-sn-glycerol 3-phosphate <=> H+ + PPi + CDP-1,2-dianteisoheptadecanoylglycerol | cytosol | 2.7.7.41 | CP092641_1_2373 | -
isotetradecanoyl-phosphatidate cytidylyltransferase | CTP + 1,2-diisotetradecanoyl-sn-glycerol 3-phosphate <=> H+ + PPi + CDP-1,2-diisotetradecanoylglycerol | cytosol | 2.7.7.41 | CP092641_1_2373 | -
isopentadecanoyl-phosphatidate cytidylyltransferase | CTP + 1,2-diisopentadecanoyl-sn-glycerol 3-phosphate <=> H+ + PPi + CDP-1,2-diisopentadecanoylglycerol | cytosol | 2.7.7.41 | CP092641_1_2373 | -
anteisopentadecanoyl-phosphatidate cytidylyltransferase | CTP + 1,2-dianteisopentadecanoyl-sn-glycerol 3-phosphate <=> H+ + PPi + CDP-1,2-dianteisopentadecanoylglycerol | cytosol | 2.7.7.41 | CP092641_1_2373 | -
isohexadecanoyl-phosphatidate cytidylyltransferase | CTP + 1,2-diisohexadecanoyl-sn-glycerol 3-phosphate <=> H+ + PPi + CDP-1,2-diisohexadecanoylglycerol | cytosol | 2.7.7.41 | CP092641_1_2373 | -
CDP-2-O-(3'-hydroxy)geranyl-3-O-geranyl-sn-glycerol synthase | CTP + 2-O-(3’-hydroxy)geranyl-3-O-geranyl-sn-glycerol => PPi + CDP-2-O-(3’-hydroxy)geranyl-3-O-geranyl-sn-glycerol | cytosol | 2.7.7.41 | CP092641_1_2373 | -